One subsystem of EMBL GEMs Alistipes indistinctus YIT 12060, a genome-scale metabolic model of Alistipes indistinctus YIT 12060: 18 reactions and 14 genes.
The model file names no subsystems; reactions are grouped by the subsystem or pathway that their identifiers have in BiGG, VMH, KEGG or MetaCyc, so a group may be only a fragment of its pathway.

reaction | equation | compartment | EC | gene rule | PMID
3-deoxy -D-manno-octulosonic -acid 8-phosphate synthase | D-Arabinose 5-phosphate + H2O + Phosphoenolpyruvate -> 3-Deoxy-D-manno-octulosonate 8-phosphate + Phosphate | cytosol | 2.5.1.55 | kdsA [WP_009133203_1] | -
3-deoxy-manno-octulosonate-8-phosphatase | H2O + 3-Deoxy-D-manno-octulosonate 8-phosphate -> 3-Deoxy-D-manno-2-octulosonate + Phosphate | cytosol | 3.1.3.45 | NQ495_RS02895 [WP_009134467_1] | -
3-deoxy-manno-octulosonate cytidylyltransferase | CTP + 3-Deoxy-D-manno-2-octulosonate -> CMP-3-deoxy-D-manno-octulosonate + Diphosphate | cytosol | 2.7.7.38 | kdsB [WP_009134861_1] | -
3-deoxy-D-manno-octulosonic acid transferase | CMP-3-deoxy-D-manno-octulosonate + 2,3,2'3'-Tetrakis(beta-hydroxymyristoyl)-D-glucosaminyl-1,6-beta-D-glucosamine 1,4'-bisphosphate -> CMP + H+ + KDO-lipid IV(A) | cytosol | 2.4.99.12 | NQ495_RS08080 [WP_009133449_1] | -
3-deoxy-D-manno-octulosonic acid transferase | CMP-3-deoxy-D-manno-octulosonate + KDO-lipid IV(A) -> CMP + H+ + KDO(2)-lipid IV(A) | cytosol | 2.4.99.13 | NQ495_RS08080 [WP_009133449_1] | -
Endotoxin Synthesis (lauroyl transferase) | Dodecanoyl-ACP (n-C12:0ACP) + KDO(2)-lipid IV(A) -> Acyl carrier protein + KDO(2)-lipid IV(A) with laurate | cytosol | 2.3.1.241 | - | -
UDP-N-acetylglucosamine acyltransferase | (R)-3-Hydroxytetradecanoyl-[acyl-carrier protein] + UDP-N-acetyl-D-glucosamine <-> Acyl carrier protein + UDP-3-O-(3-hydroxytetradecanoyl)-N-acetylglucosamine | cytosol | 2.3.1.129 | lpxA [WP_009133153_1] or (lpxA [WP_009133153_1] and NQ495_RS07810 [WP_009133506_1]) | -
UDP-3-O-acetylglucosamine deacetylase | H2O + UDP-3-O-(3-hydroxytetradecanoyl)-N-acetylglucosamine -> Acetate + UDP-3-O-(3-hydroxytetradecanoyl)-D-glucosamine | cytosol | 3.5.1.108 | NQ495_RS10205 [WP_009133152_1] | -
UDP-3-O-(3-hydroxymyristoyl)glucosamine acyltransferase | (R)-3-Hydroxytetradecanoyl-[acyl-carrier protein] + UDP-3-O-(3-hydroxytetradecanoyl)-D-glucosamine -> Acyl carrier protein + H+ + UDP-2,3-bis(3-hydroxytetradecanoyl)glucosamine | cytosol | 2.3.1.191 | lpxD [WP_009135126_1] | -
Lipid A disaccaride synthase | 2,3-Bis(3-hydroxytetradecanoyl)-beta-D-glucosaminyl 1-phosphate + UDP-2,3-bis(3-hydroxytetradecanoyl)glucosamine -> H+ + Lipid A Disaccharide + UDP | cytosol | 2.4.1.182 | lpxB [WP_009135067_1] | -
Tetraacyldisaccharide 4'kinase | ATP + Lipid A Disaccharide -> ADP + H+ + 2,3,2'3'-Tetrakis(beta-hydroxymyristoyl)-D-glucosaminyl-1,6-beta-D-glucosamine 1,4'-bisphosphate | cytosol | 2.7.1.130 | lpxK [WP_009133565_1] | -
UDP-sugar hydrolase | H2O + UDP-2,3-bis(3-hydroxytetradecanoyl)glucosamine -> 2 H+ + 2,3-Bis(3-hydroxytetradecanoyl)-beta-D-glucosaminyl 1-phosphate + UMP | cytosol | 3.6.1.54 | NQ495_RS09495 [WP_009133009_1] | -
Endotoxin Synthesis (myristoyl transferase) | KDO(2)-lipid IV(A) with laurate + Myristoyl-ACP (n-C14:0ACP) -> Acyl carrier protein + KDO(2)-lipid (A) | cytosol | 2.3.1.243 | NQ495_RS11570 [WP_009135098_1] | -
Lipid A transport via ABC system (periplasm) | ATP [cytosol] + H2O [cytosol] + KDO(2)-lipid (A) [cytosol] -> ADP [cytosol] + H+ [cytosol] + Phosphate [cytosol] + KDO(2)-lipid (A) [periplasm] | several | - | NQ495_RS08940 [WP_009132896_1] | -
Lipid A transport via vector (periplasm to extracellular) | KDO(2)-lipid (A) [periplasm] -> KDO(2)-lipid (A) [extracellular space] | several | - | - | -
Phosphoethanolamine transferase (c-C16:1) | KDO(2)-lipid (A) + Phosphatidylethanolamine (dihexadec-9enoyl, n-C16:1) -> 1,2-Diacyl-sn-glycerol (dihexadec-9-enoyl, n-C16:1) + Phosphoethanolamine KDO(2)-lipid (A) | periplasm | - | NQ495_RS04885 [WP_009134071_1] | -
Phosphoethanolamine lipid A transport via vector (periplasm to extracellular) | Phosphoethanolamine KDO(2)-lipid (A) [periplasm] -> Phosphoethanolamine KDO(2)-lipid (A) [extracellular space] | several | - | - | -
Phosphoethanolamine transferase (c-C16:1) | KDO(2)-lipid (A) + Phosphatidylethanolamine (dioctadec-11-enoyl, n-C18:1) -> 1,2-Diacyl-sn-glycerol (dioctadec-11-enoyl, n-C18:1) + Phosphoethanolamine KDO(2)-lipid (A) | periplasm | - | NQ495_RS04885 [WP_009134071_1] | -

Subsystem: Lipopolysaccharide Biosynthesis / Recycling